Pathway: RNA polymerase - Shewanella baltica OS678
KEGG pathway sbt03020
Organism: Shewanella baltica OS678 (Prokaryotes > Bacteria > other Gammaproteobacteria > Shewanella)
Derived from the reference map by orthology, which does not show that the pathway is active here.
Class: Genetic Information Processing > Transcription

Genes:
  Sbal678_0198: DNA-directed RNA polymerase, beta subunit [K03043; EC 2.7.7.6]
  Sbal678_0199: DNA-directed RNA polymerase, beta' subunit [K03046; EC 2.7.7.6]
  Sbal678_0230: DNA-directed RNA polymerase, alpha subunit [K03040; EC 2.7.7.6]
  Sbal678_0366: DNA-directed RNA polymerase, omega subunit [K03060; EC 2.7.7.6]
